Tryptophan metabolism in Clostridioides difficile BI1
Subsystem of 699034.5 (emmamglass/PATHGENN), a genome-scale metabolic model of Clostridioides difficile BI1. It holds 9 reactions and 10 genes.
The model file names no subsystems; reactions are grouped by the subsystem or pathway that their identifiers have in BiGG, VMH, KEGG or MetaCyc, so a group may be only a fragment of its pathway.
The model names genes by KEGG entries, such as vei:Veis_0353. These are probably homologs, not this organism's own genes.

1. Indole Acetamide Hydrolase, EC 3.5.1.4
   Indole-3-acetamide + H2O → Indoleacetate + NH3  (cytosol)
   Genes: vei:Veis_0353 or lagg:B0E33_10030 or fbt:D770_25305

2. Indole-3-acetaldehyde:NAD+ oxidoreductase, EC 1.2.1.3
   Indoleacetaldehyde + H2O + NAD ⇌ NADH + 2 H+ + Indoleacetate  (cytosol)
   Genes: cdc:CD196_2070

3. 3-Indoleacetonitrile aminohydrolase, EC 3.5.5.1
   3-Indoleacetonitrile + 2 H2O ⇌ NH3 + Indoleacetate  (cytosol)
   Genes: lrs:PX52LOC_04805 or cdc:CD196_2686

4. 2-Aminomuconate Aminohydrolase, EC 3.5.99.5
   o-Aminomuconate + H2O → 4-Oxalocrotonate + NH3  (cytosol)
   Genes: mau:Micau_4936 or sufl:FIL70_14010

5. 5-Hydroxyindoleacetaldehyde:NAD+ oxidoreductase, EC 1.2.1.3
   5-Hydroxyindoleacetaldehyde + H2O + NAD ⇌ 5-Hydroxyindoleacetate + NADH + 2 H+  (cytosol)
   Genes: cdc:CD196_2070

6. Hydorogen-peroxide:hydrogen-peroxide oxidoreductase, EC 1.11.1.21, 1.11.1.6
   2 3-Hydroxyanthranilate + 4 O2 → 2 O2- + Cinnavalininate + 2 H2O2 + 2 H+  (cytosol)
   Genes: rsa:RSal33209_0845

7. Arylformamidase, EC 3.5.1.9
   N-Formylkynurenine + H2O ⇌ L-Kynurenine + Formate + H+  (cytosol)
   Genes: pdc:CDIF630_02175

8. Aryl-formylamine amidohydrolase, EC 3.5.1.9
   5-Hydroxy-N-formylkynurenine + H2O ⇌ 5-Hydroxykynurenine + Formate + H+  (cytosol)
   Genes: pdc:CDIF630_02175

9. N-Formylanthranilate amidohydrolase, EC 3.5.1.9
   Formylanthranilate + H2O ⇌ Formate + H+ + Anthranilate  (cytosol)
   Genes: pdc:CDIF630_02175